One subsystem of AGORA2 Helicobacter pylori F57, a genome-scale metabolic model of Helicobacter pylori F57, version 2.01: 31 reactions and 20 genes.
Reactions are grouped by the subsystem they have in other AGORA2 strains.

1. 3-deoxy-D-manno-octulosonic-acid 8-phosphate synthease, reversible, EC 2.5.1.55
   D-Arabinose 5-phosphate + H2O + Phosphoenolpyruvate ⇌ 3-Deoxy-D-manno-octulosonate 8-phosphate + phosphate  (cytoplasm)
   Genes: HPF57_RS00015

2. 3-deoxy-manno-octulosonate-8-phosphatase, EC 3.1.3.45
   H2O + 3-Deoxy-D-manno-octulosonate 8-phosphate → 3-Deoxy-D-manno-2-octulosonate + phosphate  (cytoplasm)
   Genes: HPF57_RS07730 or WP_000593762.1

3. 3-deoxy-manno-octulosonate cytidylyltransferase, EC 2.7.7.38
   CTP + 3-Deoxy-D-manno-2-octulosonate → CMP-3-deoxy-D-manno-octulosonate + Diphosphate  (cytoplasm)
   Genes: HPF57_RS01260 or WP_000656973.1 or HPF57_RS01175

4. 3-deoxy-D-manno-octulosonic acid transferase, EC 2.4.99.13
   CMP-3-deoxy-D-manno-octulosonate + KDO-lipid IV(A) ⇌ CMP + H+ + KDO(2)-lipid IV(A)  (cytoplasm)

5. Endotoxin Synthesis (lauroyl transferase), EC 2.3.1.-
   Dodecanoyl-ACP (n-C12:0ACP) + KDO(2)-lipid IV(A) → acyl carrier protein + KDO(2)-lipid IV(A) with laurate  (cytoplasm)
   Genes: HPF57_RS01665

6. Endotoxin Synthesis (myristoyl transferase), EC 2.3.1.-
   KDO(2)-lipid IV(A) with laurate + Myristoyl-ACP (n-C14:0ACP) → acyl carrier protein + KDO(2)-lipid (A)  (cytoplasm)

7. heptosyltransferase I (LPS core synthesis), EC 2.4.1.-
   ADP-L-glycero-D-manno-heptose + KDO(2)-lipid (A) → ADP + H+ + heptosyl-kdo2-lipidA  (cytoplasm)
   Genes: WP_000684676.1 or HPF57_RS01660

8. heptosyltransferase II (LPS core synthesis), EC 2.4.1.-
   ADP-L-glycero-D-manno-heptose + heptosyl-kdo2-lipidA → ADP + H+ + heptosyl-heptosyl-kdo2-lipidA  (cytoplasm)
   Genes: HPF57_RS05895 or HPF57_RS06390

9. LPS heptose kinase I (LPS core synthesis), EC 2.7.1.166
   ATP + heptosyl-heptosyl-kdo2-lipidA → ADP + H+ + phospho-heptosyl-heptosyl-kdo2-lipidA  (cytoplasm)

10. heptosyltransferase III (LPS core synthesis), EC 2.4.1.-
   ADP-L-glycero-D-manno-heptose + phospho-heptosyl-heptosyl-kdo2-lipidA → ADP + H+ + heptosyl-phospho-heptosyl-heptosyl-kdo2-lipidA  (cytoplasm)

11. LPS heptose kinase II (LPS core synthesis), EC 2.7.1.167
   ATP + heptosyl-phospho-heptosyl-heptosyl-kdo2-lipidA → ADP + H+ + phospho-heptosyl-phospho-heptosyl-heptosyl-kdo2-lipidA  (cytoplasm)

12. 3-deoxy-D-manno-octulosonic acid transferase III (LPS core biosynthesis), EC 2.4.99.12
   CMP-3-deoxy-D-manno-octulosonate + phospho-heptosyl-phospho-heptosyl-heptosyl-kdo2-lipidA → CMP + H+ + kdo-phospho-heptosyl-phospho-heptosyl-heptosyl-kdo2-lipidA  (cytoplasm)

13. rhamnosyltransferase I (LPS core biosynthesis), EC 2.4.1.-
   dTDP-L-rhamnose + kdo-phospho-heptosyl-phospho-heptosyl-heptosyl-kdo2-lipidA → dTDP + H+ + inner core oligosaccharide lipid A (E coli)  (cytoplasm)

14. glucosyltransferase I (LPS core synthesis), EC 2.4.1.-
   inner core oligosaccharide lipid A (E coli) + UDPglucose → glucosyl-inner core oligosaccharide lipid A + H+ + UDP  (cytoplasm)

15. galactosyltransferase I (LPS core synthesis), EC 2.4.1.-
   glucosyl-inner core oligosaccharide lipid A + UDPglucose → galactosyl-glucosyl-inner core oligosaccharide lipid A + H+ + UDP  (cytoplasm)

16. glucosyltransferase II (LPS core synthesis), EC 2.4.1.-
   galactosyl-glucosyl-inner core oligosaccharide lipid A + UDPglucose → glucosyl-galactosyl-glucosyl-inner core oligosaccharide lipid A + H+ + UDP  (cytoplasm)

17. glucosyltransferase III (LPS core synthesis), EC 2.4.1.-
   glucosyl-galactosyl-glucosyl-inner core oligosaccharide lipid A + UDPglucose → glucosyl-glucosyl-galactosyl-glucosyl-inner core oligosaccharide lipid A + H+ + UDP  (cytoplasm)

18. heptosyltransferase IV (LPS core synthesis), EC 2.4.1.56
   ADP-L-glycero-D-manno-heptose + glucosyl-glucosyl-galactosyl-glucosyl-inner core oligosaccharide lipid A → ADP + core oligosaccharide lipid A + H+  (cytoplasm)

19. 3-deoxy-D-manno-octulosonic acid transferase, EC 2.4.99.12
   CMP-3-deoxy-D-manno-octulosonate + 2,3,23-Tetrakis(beta-hydroxymyristoyl)-D-glucosaminyl-1,6-beta-D-glucosamine 1,4-bisphosphate → CMP + H+ + KDO-lipid IV(A)  (cytoplasm)

20. 3-Deoxy-D-manno-octulosonate synthase, EC 4.1.2.23
   D-Arabinose + Pyruvate → 3-Deoxy-D-manno-2-octulosonate  (cytoplasm)

21. sedoheptulose 7-phosphate isomerase (reversible), EC 5.3.1.-
   Sedoheptulose 7-phosphate ⇌ D-Glycero-D-manno-heptose 7-phosphate  (cytoplasm)

22. D-glycero-D-manno-heptose 7-phosphate kinase, EC 2.7.1.167, 2.7.7.70
   ATP + D-Glycero-D-manno-heptose 7-phosphate → ADP + D-Glycero-D-manno-heptose 1,7-bisphosphate + H+  (cytoplasm)

23. D-glycero-D-manno-heptose 1,7-bisphosphate phosphatase, EC 3.1.3.82, 3.1.3.83
   D-Glycero-D-manno-heptose 1,7-bisphosphate + H2O → D-Glycero-D-manno-heptose 1-phosphate + phosphate  (cytoplasm)
   Genes: HPF57_RS04430

24. D-glycero-D-manno-hepose 1-phosphate adenyltransferase, EC 2.7.1.167, 2.7.7.70
   ATP + D-Glycero-D-manno-heptose 1-phosphate + H+ → ADP-D-glycero-D-manno-heptose + Diphosphate  (cytoplasm)

25. ADP-D-glycero-D-manno-heptose epimerase, EC 5.1.3.20
   ADP-D-glycero-D-manno-heptose → ADP-L-glycero-D-manno-heptose  (cytoplasm)
   Genes: HPF57_RS04425

26. dTDP-4-dehydrorhamnose reductase, reversible, EC 1.1.1.133
   dTDP-4-dehydro-6-deoxy-L-mannose(2-) + H+ + NADPH ⇌ dTDP-L-rhamnose + NADP+  (cytoplasm)

27. UDP-3-O-acetylglucosamine deacetylase, EC 3.5.1.108
   H2O + UDP-3-O-(3-hydroxytetradecanoyl)-N-acetylglucosamine → Acetate + UDP-3-O-(3-hydroxytetradecanoyl)-D-glucosamine  (cytoplasm)
   Genes: WP_000815206.1 or HPF57_RS02245

28. UDP-3-O-(3-hydroxymyristoyl)glucosamine acyltransferase, EC 2.3.1.191
   (R)-3-Hydroxytetradecanoyl-[acyl-carrier protein] + UDP-3-O-(3-hydroxytetradecanoyl)-D-glucosamine → acyl carrier protein + H+ + UDP-2,3-bis(3-hydroxytetradecanoyl)glucosamine  (cytoplasm)
   Genes: HPF57_RS01080

29. Lipid A disaccaride synthase, EC 2.4.1.182
   2,3-Bis(3-hydroxytetradecanoyl)-beta-D-glucosaminyl 1-phosphate + UDP-2,3-bis(3-hydroxytetradecanoyl)glucosamine → H+ + Lipid A Disaccharide + UDP  (cytoplasm)
   Genes: WP_001142190.1 or HPF57_RS04465

30. Tetraacyldisaccharide 4kinase, EC 2.7.1.130
   ATP + Lipid A Disaccharide → ADP + H+ + 2,3,23-Tetrakis(beta-hydroxymyristoyl)-D-glucosaminyl-1,6-beta-D-glucosamine 1,4-bisphosphate  (cytoplasm)
   Genes: HPF57_RS01900 or WP_000833916.1

31. UDP-sugar hydrolase, EC 3.6.1.45
   H2O + UDP-2,3-bis(3-hydroxytetradecanoyl)glucosamine → 2 H+ + 2,3-Bis(3-hydroxytetradecanoyl)-beta-D-glucosaminyl 1-phosphate + UMP  (cytoplasm)

Genes: HPF57_RS04425, HPF57_RS01665, HPF57_RS04430, WP_000684676.1, HPF57_RS01660, HPF57_RS05895, HPF57_RS06390, HPF57_RS01260, WP_000656973.1, HPF57_RS01175, HPF57_RS07730, WP_000593762.1, HPF57_RS00015, WP_001142190.1, HPF57_RS04465, HPF57_RS01900, WP_000833916.1, HPF57_RS01080, WP_000815206.1, HPF57_RS02245

Subsystem: Lipopolysaccharide biosynthesis